AGORA2 Streptococcus pneumoniae TCH8431 19A: Methionine and cysteine metabolism
Organism: Streptococcus pneumoniae TCH8431 19A
20 reactions and 21 genes.

- 5 Methyltetrahydropteroyltri L glutamate + S-Adenosyl-L-homocysteine + H+ ⇌ S-Adenosyl-L-methionine + Tetrahydropteroyltri L glutamate in the cytosol. Methyltransferase (EC 2.1.1.-), encoded by HMPREF0837_RS04240.
- S-Adenosyl-L-homocysteine + H2O ⇌ Adenine + S-Ribosyl-L-homocysteine in the cytosol. S-adenosylhomocysteine nucleosidase reversible (EC 3.2.2.9), encoded by HMPREF0837_RS07165 and HMPREF0837_RS07165.
- S-Ribosyl-L-homocysteine → 4,5-dihydroxy-2,3-pentanedione + L-homocysteine in the cytosol. S-ribosylhomocysteine cleavage enzyme (EC 4.4.1.21), encoded by HMPREF0837_RS03130.
- O-Acetyl-L-homoserine + Reduced thioredoxin + thiosulfate(2-) ⇌ Acetate + H+ + L-homocysteine + Sulfite + Oxidized thioredoxin in the cytosol. O-Acetyl-L-homoserine acetate-lyase (EC 2.5.1.49), encoded by HMPREF0837_RS11755.
- O-Acetyl-L-serine + Reduced thioredoxin + thiosulfate(2-) ⇌ Acetate + L-cysteine + H+ + Sulfite + Oxidized thioredoxin in the cytosol. cysteine synthase (Thiosulfate) (EC 2.5.1.47), encoded by HMPREF0837_RS01140.
- L-cysteine + H2O → Hydrogen sulfide + Ammonium + Pyruvate in the cytosol. Cysteine Desulfhydrase (EC 4.4.1.1), encoded by HMPREF0837_RS04640.
- O-Acetyl-L-homoserine + Hydrogen sulfide → Acetate + H+ + L-homocysteine in the cytosol. O-acetylhomoserine (thiol)-lyase (EC 2.5.1.49), encoded by 525381.4.1284.peg or 525381.4.1285.peg.
- L-homocysteine + L-serine → L-cystathionine + H2O in the cytosol. Cystathionine Beta-Synthase (EC 4.2.1.22), encoded by 525381.4.219_5.peg.
- L-cystathionine + H2O → L-homocysteine + Ammonium + Pyruvate in the cytosol. cystathionine b-lyase (EC 4.4.1.8), encoded by 525381.4.961_18.peg.
- 5 Methyltetrahydropteroyltri L glutamate + L-homocysteine → L-methionine + Tetrahydropteroyltri L glutamate in the cytosol. 5 methyltetrahydropteroyltriglutamate homocysteine S methyltransferase (EC 2.1.1.14), encoded by 525381.4.871_18.peg.
- ATP + H2O + L-methionine → S-Adenosyl-L-methionine + phosphate + Diphosphate in the cytosol. Methionine Adenosyltransferase (EC 2.5.1.6), encoded by HMPREF0837_RS05025.
- L-Methionine Sulfoxide + Reduced thioredoxin ⇌ H2O + L-methionine + Oxidized thioredoxin in the cytosol. L-methionine-S-oxide reductase, reversible (EC 1.8.4.13, 1.8.4.14), encoded by HMPREF0837_RS05705 or HMPREF0837_RS04575.
- L-cysteine + O-Succinyl-L-homoserine ⇌ L-cystathionine + H+ + Succinate in the cytosol. O-succinylhomoserine lyase reversible (EC 4.2.99.9), encoded by HMPREF0837_RS08410.
- O-Acetyl-L-serine + Hydrogen sulfide → Acetate + L-cysteine + H+ in the cytosol. cysteine synthase (EC 2.5.1.47), encoded by 525381.4.219_5.peg.
- O-Acetyl-L-homoserine + L-cysteine → Acetate + L-cystathionine + H+ in the cytosol. O-Acetyl-L-homoserine succinate-lyase (adding cysteine) (EC 2.5.1.48), encoded by 525381.4.1745.peg.
- Hydrogen sulfide + O-Succinyl-L-homoserine → H+ + L-homocysteine + Succinate in the cytosol. O-succinylhomoserine lyase (H2S), irreversible (EC 4.2.99.9), encoded by HMPREF0837_RS11755.
- L-homoserine + Succinyl-CoA → CoA + O-Succinyl-L-homoserine in the cytosol. homoserine O-succinyltransferase (EC 2.3.1.46), encoded by 525381.4.1798.peg.
- H2O + O-Succinyl-L-homoserine → 2-Oxobutanoate + H+ + Ammonium + Succinate in the cytosol. O-succinylhomoserine lyase (elimination), encoded by HMPREF0837_RS08410.
- Acetyl-CoA + L-serine → O-Acetyl-L-serine + CoA in the cytosol. Serine acetyltransferase (EC 2.3.1.30), encoded by 525381.4.874_1.peg or 525381.4.93_3.peg.
- L-serine → Ammonium + Pyruvate in the cytosol. L-Serine Ammonia-Lyase Ec:4.3.1.17, encoded by HMPREF0837_RS01980 and HMPREF0837_RS01985.

Genes: HMPREF0837_RS04240, HMPREF0837_RS07165, 525381.4.1284.peg, 525381.4.1285.peg, HMPREF0837_RS11755, HMPREF0837_RS04640, 525381.4.219_5.peg, HMPREF0837_RS01140, 525381.4.961_18.peg, 525381.4.1798.peg, HMPREF0837_RS05025, 525381.4.1745.peg, HMPREF0837_RS05705, HMPREF0837_RS04575, 525381.4.871_18.peg, HMPREF0837_RS03130, 525381.4.874_1.peg, 525381.4.93_3.peg, HMPREF0837_RS08410, HMPREF0837_RS01980, HMPREF0837_RS01985